One subsystem of AGORA2 Streptococcus agalactiae GB00911, a genome-scale metabolic model of Streptococcus agalactiae GB00911, version 2.01: 18 reactions and 3 genes.

- L-alanyl-L-aspartate + H2O <=> L-alanine + L-aspartate in the cytosol. Hydrolysis of L-alanyl-L-aspartate (EC 3.4.11.23), encoded by (QOR44_RS04050 [WP_000631567.1] or SAG0356_RS119345) or SAG0356_RS116810. MetaNetX MNXR63966.
- L-alanyl-L-glutamine + H2O <=> L-alanine + L-glutamine in the cytosol. Hydrolysis of L-alanyl-L-glutamine (EC 3.4.11.23), encoded by (SAG0356_RS119345 or QOR44_RS04050 [WP_000631567.1]) or SAG0356_RS116810. MetaNetX MNXR63967.
- L-alanyl-L-glutamate + H2O <=> L-alanine + L-glutamate in the cytosol. Hydrolysis of L-alanyl-L-glutamate (EC 3.4.11.23), encoded by (SAG0356_RS119345 or QOR44_RS04050 [WP_000631567.1]) or SAG0356_RS116810. MetaNetX MNXR46338.
- L-alanylglycine + H2O <=> L-alanine + Glycine in the cytosol. Hydrolysis of L-alanylglycine (EC 3.4.11.23), encoded by (SAG0356_RS119345 or QOR44_RS04050 [WP_000631567.1]) or SAG0356_RS116810. MetaNetX MNXR63968.
- L-alanyl-L-histidine + H2O <=> L-alanine + L-histidine in the cytosol. Hydrolysis of L-alanyl-L-histidine (EC 3.4.11.23), encoded by (SAG0356_RS119345 or QOR44_RS04050 [WP_000631567.1]) or SAG0356_RS116810. MetaNetX MNXR63969.
- L-alanyl-L-leucine + H2O <=> L-alanine + L-leucine in the cytosol. Hydrolysis of L-alanyl-L-leucine (EC 3.4.11.23), encoded by (QOR44_RS04050 [WP_000631567.1] or SAG0356_RS119345) or SAG0356_RS116810. MetaNetX MNXR14387.
- L-alanyl-L-threonine + H2O <=> L-alanine + L-threonine in the cytosol. Hydrolysis of L-alanyl-L-threonine (EC 3.4.11.23), encoded by (QOR44_RS04050 [WP_000631567.1] or SAG0356_RS119345) or SAG0356_RS116810. MetaNetX MNXR80879.
- H2O + L-methionyl-L-alanine <=> L-alanine + L-methionine in the cytosol. Hydrolysis of L-methionyl-L-alanine (EC 3.4.11.23), encoded by (SAG0356_RS119345 or QOR44_RS04050 [WP_000631567.1]) or SAG0356_RS116810. MetaNetX MNXR80876.
- Glycyl-L-methionine + H2O <=> Glycine + L-methionine in the cytosol. Hydrolysis of Glycyl-L-methionine (EC 3.4.11.23), encoded by (SAG0356_RS119345 or QOR44_RS04050 [WP_000631567.1]) or SAG0356_RS116810. MetaNetX MNXR63965.
- Glycyl-L-asparagine + H2O <=> L-asparagine + Glycine in the cytosol. Hydrolysis of Glycyl-L-asparagine (EC 3.4.11.23), encoded by (QOR44_RS04050 [WP_000631567.1] or SAG0356_RS119345) or SAG0356_RS116810. MetaNetX MNXR63971.
- Glycyl-L-aspartate + H2O <=> L-aspartate + Glycine in the cytosol. Hydrolysis of Glycyl-L-aspartate (EC 3.4.11.23), encoded by (QOR44_RS04050 [WP_000631567.1] or SAG0356_RS119345) or SAG0356_RS116810. MetaNetX MNXR63975.
- Glycyl-L-glutamine + H2O <=> L-glutamine + Glycine in the cytosol. Hydrolysis of Glycyl-L-glutamine (EC 3.4.11.23), encoded by (QOR44_RS04050 [WP_000631567.1] or SAG0356_RS119345) or SAG0356_RS116810. MetaNetX MNXR63972.
- Glycyl-L-glutamate + H2O <=> L-glutamate + Glycine in the cytosol. Hydrolysis of Glycyl-L-glutamate (EC 3.4.11.23), encoded by (SAG0356_RS119345 or QOR44_RS04050 [WP_000631567.1]) or SAG0356_RS116810. MetaNetX MNXR63973.
- Glycylleucine + H2O <=> Glycine + L-leucine in the cytosol. Hydrolysis of Glycylleucine (EC 3.4.11.2), encoded by (QOR44_RS04050 [WP_000631567.1] or SAG0356_RS119345) or SAG0356_RS116810. MetaNetX MNXR100349.
- Glycylphenylalanine + H2O <=> Glycine + L-phenylalanine in the cytosol. Hydrolysis of Glycylphenylalanine (EC 3.4.11.2), encoded by (SAG0356_RS119345 or QOR44_RS04050 [WP_000631567.1]) or SAG0356_RS116810. MetaNetX MNXR100357.
- Glycylproline + H2O <=> Glycine + L-proline in the cytosol. Hydrolysis of Prolylglycine (EC 3.4.13.18), encoded by (SAG0356_RS119345 or QOR44_RS04050 [WP_000631567.1]) or SAG0356_RS116810. MetaNetX MNXR100360.
- Glycyl-L-tyrosine + H2O <=> Glycine + L-tyrosine in the cytosol. Hydrolysis of Glycyl-L-tyrosine (EC 3.4.11.23), encoded by (QOR44_RS04050 [WP_000631567.1] or SAG0356_RS119345) or SAG0356_RS116810. MetaNetX MNXR29607.
- Gly-Cys + H2O => L-cysteine + Glycine in the cytosol. Gly-Cys aminopeptidase, encoded by (SAG0356_RS119345 or QOR44_RS04050 [WP_000631567.1]) or SAG0356_RS116810. MetaNetX MNXR29604.

Genes: QOR44_RS04050, SAG0356_RS119345, SAG0356_RS116810

Subsystem: Peptide metabolism